Vitamin B2 metabolism in Enterococcus faecium VRE 110
Subsystem of AGORA2 Enterococcus faecium VRE 110, a genome-scale metabolic model of Enterococcus faecium VRE 110, version 2.01. It holds 4 reactions and 5 genes.

- 4 Fe2+ + 4 proton + O2 -> 4 Fe3+ + 2 Water in the cytosol. Ferroxidase (EC 1.16.3.1), encoded by SM7_RS11165.
- ATP + GTP -> AMP + Guanosine 3-diphosphate 5-triphosphate + proton in the cytosol. GTP diphosphokinase (EC 2.7.6.5), encoded by (SM7_RS19075 or SM7_RS04470) or SM7_RS04365.
- ATP + Riboflavin -> ADP + FMN + proton in the cytosol. Riboflavin Kinase (EC 2.7.1.26), encoded by 1157473.3.1546_17_19.peg.
- ATP + FMN + proton -> Flavin adenine dinucleotide oxidized + Diphosphate in the cytosol. FMN Adenylyltransferase (EC 2.7.7.2), encoded by 1157473.3.1546_17_19.peg.